# Metabolic pathways - Poecilia reticulata (guppy) (part 5 of 13)
KEGG pathway pret01100
Organism: Poecilia reticulata (guppy) (Eukaryotes > Animals > Fishes > other Teleostei)
Genes are placed on KEGG's reference pathway by orthology. The organism may not use every step.

Triacylglycerol biosynthesis (module M00089, complete in this genome):
Step 3: Phosphatidate <=> 1,2-Diacyl-sn-glycerol. Phosphatidate + H2O <=> 1,2-Diacyl-sn-glycerol + Orthophosphate (R02239, EC 3.1.3.4). Catalysed by phospholipid phosphatase: plpp2a (103458451), 103462875, plpp2b (103463553), plpp3 (103463787), ppap2d (103468776), 103470110, plpp1a (103473473), 103478976; phosphatidate phosphatase LPIN: lpin2 (103456861), lpin1b (103457688), lpin1a (103462762), 103464949, lpin2 (103479825).
Step 4: 1,2-Diacyl-sn-glycerol <=> Triacylglycerol. Triacylglycerol + CoA <=> 1,2-Diacyl-sn-glycerol + Acyl-CoA (R02251, EC 2.3.1.20). Catalysed by diacylglycerol O-acyltransferase 1: dgat1a (103472475), 103478641; diacylglycerol O-acyltransferase 2: mogat3b (103475773), dgat2 (103476122).

UDP-GlcNAc biosynthesis, eukaryotes, Fru-6P => UDP-GlcNAc (module M00892, complete in this genome):
Step 1: D-Fructose 6-phosphate <=> D-Glucosamine 6-phosphate. L-Glutamine + D-Fructose 6-phosphate <=> L-Glutamate + D-Glucosamine 6-phosphate (R00768, EC 2.6.1.16). Catalysed by glutamine---fructose-6-phosphate transaminase (isomerizing): gfpt1 (103470517), gfpt2 (103471255).
Step 2: D-Glucosamine 6-phosphate <=> N-Acetyl-D-glucosamine 6-phosphate. Acetyl-CoA + D-Glucosamine 6-phosphate <=> CoA + N-Acetyl-D-glucosamine 6-phosphate (R02058, EC 2.3.1.4). Catalysed by glucosamine-phosphate N-acetyltransferase: gnpnat1 (103462585).
Step 3: N-Acetyl-D-glucosamine 6-phosphate <=> N-Acetyl-alpha-D-glucosamine 1-phosphate (R08193, EC 5.4.2.3). Catalysed by phosphoacetylglucosamine mutase: pgm3 (103457707).
Step 4: N-Acetyl-alpha-D-glucosamine 1-phosphate <=> UDP-N-acetyl-alpha-D-glucosamine. UTP + N-Acetyl-alpha-D-glucosamine 1-phosphate <=> Diphosphate + UDP-N-acetyl-alpha-D-glucosamine (R00416, EC 2.7.7.23). Catalysed by UDP-N-acetylglucosamine/UDP-N-acetylgalactosamine diphosphorylase: uap1 (103463730), uap1l1 (103474058).

Proline metabolism (module M00972, complete in this genome):
Step 1: L-Ornithine <=> L-Glutamate 5-semialdehyde. L-Ornithine + 2-Oxoglutarate <=> L-Glutamate 5-semialdehyde + L-Glutamate (R00667, EC 2.6.1.13). Catalysed by ornithine--oxo-acid transaminase: oat (103481575).
Step 2: L-Glutamate 5-semialdehyde <=> (S)-1-Pyrroline-5-carboxylate. L-Glutamate 5-semialdehyde <=> (S)-1-Pyrroline-5-carboxylate + H2O (R03314). Non-enzymatic.
Step 3: (S)-1-Pyrroline-5-carboxylate <=> L-Proline. L-Proline + NAD+ <=> (S)-1-Pyrroline-5-carboxylate + NADH + H+ (R01248, EC 1.5.1.2). Catalysed by pyrroline-5-carboxylate reductase: pycr3 (103463383), pycr1b (103465458), pycr1a (103468854). Alternatively: L-Proline + NADP+ <=> (S)-1-Pyrroline-5-carboxylate + NADPH + H+ (R01251, EC 1.5.1.2). Catalysed by pyrroline-5-carboxylate reductase: pycr3, pycr1b, pycr1a.
Step 4: L-Proline <=> (S)-1-Pyrroline-5-carboxylate. L-Proline + Quinone <=> (S)-1-Pyrroline-5-carboxylate + Hydroquinone (R01253, EC 1.5.5.2). Catalysed by proline dehydrogenase: prodhb (103469886), prodha (103473756).

GPI-anchor remodeling (module M00983, complete in this genome):
Step 1: C22970 <=> C22971. C22970 + H2O <=> C22971 + Hexadecanoic acid (R13398, EC 3.-.-.-). Catalysed by GPI inositol-deacylase: pgap1 (103461932).
Step 2: C22971 <=> C22963. C22971 + H2O <=> C22963 + Ethanolamine phosphate (R13399, EC 3.1.-.-). Catalysed by ethanolamine phosphate phosphodiesterase: mppe1 (103479908).
Step 3: C22963 <=> C22964. C22963 + H2O <=> C22964 + Unsaturated fatty acid (R13394, EC 3.1.1.-). Catalysed by post-GPI attachment to proteins factor 3: 103461434, pgap3 (103481806).
Step 4: C22964 <=> C22965. C22964 + Stearoyl-CoA <=> C22965 + CoA (R13396, EC 2.3.1.-). Catalysed by post-GPI attachment to proteins factor 2: pgap2 (103459844), 103474954.

Serine biosynthesis, glycerate-3P => serine (module M00020, complete in this genome):
Step 1: 3-Phospho-D-glycerate <=> 3-Phosphonooxypyruvate. 3-Phospho-D-glycerate + NAD+ <=> 3-Phosphonooxypyruvate + NADH + H+ (R01513, EC 1.1.1.95). Catalysed by D-3-phosphoglycerate dehydrogenase / 2-oxoglutarate reductase: phgdh (103458708).
Step 2: 3-Phosphonooxypyruvate <=> O-Phospho-L-serine. O-Phospho-L-serine + 2-Oxoglutarate <=> 3-Phosphonooxypyruvate + L-Glutamate (R04173, EC 2.6.1.52). Catalysed by phosphoserine aminotransferase: psat1 (103469969).
Step 3: O-Phospho-L-serine <=> L-Serine. O-Phospho-L-serine + H2O <=> L-Serine + Orthophosphate (R00582, EC 3.1.3.3). Catalysed by phosphoserine phosphatase: psph (103474559).

GABA (gamma-Aminobutyrate) shunt (module M00027, complete in this genome):
Step 1: L-Glutamate <=> 4-Aminobutanoate. L-Glutamate <=> 4-Aminobutanoate + CO2 (R00261, EC 4.1.1.15). Catalysed by glutamate decarboxylase: gad2 (103456775), gad1a (103458616), 103478943.
Step 2: 4-Aminobutanoate <=> Succinate semialdehyde. 4-Aminobutanoate + 2-Oxoglutarate <=> Succinate semialdehyde + L-Glutamate (R01648, EC 2.6.1.19). Catalysed by 4-aminobutyrate aminotransferase / (S)-3-amino-2-methylpropionate transaminase: abat (103468177).
Step 3: Succinate semialdehyde <=> Succinate. Succinate semialdehyde + NAD+ + H2O <=> Succinate + NADH + H+ (R00713, EC 1.2.1.24). Catalysed by succinate-semialdehyde dehydrogenase: aldh5a1 (103477483).

C10-C20 isoprenoid biosynthesis, non-plant eukaryotes (module M00367, complete in this genome):
Step 1: Dimethylallyl diphosphate + Isopentenyl diphosphate <=> Geranyl diphosphate. Dimethylallyl diphosphate + Isopentenyl diphosphate <=> Diphosphate + Geranyl diphosphate (R01658, EC 2.5.1.1). Catalysed by farnesyl diphosphate synthase: fdps (103478183); geranylgeranyl diphosphate synthase, type III: ggps1 (103477262).
Step 2: Geranyl diphosphate + Isopentenyl diphosphate <=> trans,trans-Farnesyl diphosphate. Geranyl diphosphate + Isopentenyl diphosphate <=> Diphosphate + trans,trans-Farnesyl diphosphate (R02003, EC 2.5.1.10). Catalysed by farnesyl diphosphate synthase: fdps; geranylgeranyl diphosphate synthase, type III: ggps1.
Step 3: trans,trans-Farnesyl diphosphate + Isopentenyl diphosphate <=> Geranylgeranyl diphosphate. trans,trans-Farnesyl diphosphate + Isopentenyl diphosphate <=> Diphosphate + Geranylgeranyl diphosphate (R02061, EC 2.5.1.29). Catalysed by geranylgeranyl diphosphate synthase, type III: ggps1.

Inositol phosphate metabolism, Ins(1,3,4)P3 => phytate (module M00132, complete in this genome):
Step 1: 1D-myo-Inositol 1,3,4-trisphosphate <=> 1D-myo-Inositol 1,3,4,6-tetrakisphosphate. ATP + 1D-myo-Inositol 1,3,4-trisphosphate <=> ADP + 1D-myo-Inositol 1,3,4,6-tetrakisphosphate (R03429, EC 2.7.1.159). Catalysed by inositol-1,3,4-trisphosphate 5/6-kinase / inositol-tetrakisphosphate 1-kinase: itpk1b (103458928).
Step 2: 1D-myo-Inositol 1,3,4,6-tetrakisphosphate <=> 1D-myo-Inositol 1,3,4,5,6-pentakisphosphate. ATP + 1D-myo-Inositol 1,3,4,6-tetrakisphosphate <=> ADP + 1D-myo-Inositol 1,3,4,5,6-pentakisphosphate (R03478, EC 2.7.1.140). Catalysed by inositol-polyphosphate multikinase: ipmkb (103482182).
Step 3: 1D-myo-Inositol 1,3,4,5,6-pentakisphosphate <=> Phytic acid. Phytic acid + ADP <=> 1D-myo-Inositol 1,3,4,5,6-pentakisphosphate + ATP (R05202, EC 2.7.1.158). Catalysed by inositol-pentakisphosphate 2-kinase: ippk (103464283).

Glycosaminoglycan biosynthesis, chondroitin sulfate backbone (module M00058, complete in this genome):
Step 1: (Gal)2 (GlcA)1 (Xyl)1 (Ser)1 <=> (Gal)2 (GalNAc)1 (GlcA)1 (Xyl)1 (Ser)1. UDP-N-acetyl-D-galactosamine + G00157 <=> UDP + G00158 (R05929, EC 2.4.1.174). Catalysed by chondroitin sulfate N-acetylgalactosaminyltransferase 1/2: 103470100, csgalnact1a (103473476), csgalnact2 (103477114).
Step 2: (Gal)2 (GalNAc)1 (GlcA)1 (Xyl)1 (Ser)1 <=> (Gal)2 (GalNAc)1 (GlcA)2 (Xyl)1 (Ser)1. UDP-D-glucuronate + G00158 <=> UDP + G00159 (R05931, EC 2.4.1.226). Catalysed by chondroitin polymerizing factor: chpfa (103460892); chondroitin polymerizing factor 2: chpf2 (103456833); chondroitin sulfate synthase: chsy1 (103462273).
Step 3: (Gal)2 (GalNAc)1 (GlcA)2 (Xyl)1 (Ser)1 <=> (Gal)2 (GalNAc)2 (GlcA)2 (Xyl)1 (Ser)1. UDP-N-acetyl-D-galactosamine + G00159 <=> UDP + G00160 (R05932, EC 2.4.1.175). Catalysed by chondroitin polymerizing factor: chpfa; chondroitin sulfate synthase: chsy1.

Glycosaminoglycan biosynthesis, heparan sulfate backbone (module M00059, complete in this genome):
Step 1: (Gal)2 (GlcA)1 (Xyl)1 (Ser)1 <=> (Gal)2 (GlcA)1 (GlcNAc)1 (Xyl)1 (Ser)1. UDP-N-acetyl-D-glucosamine + G00157 <=> UDP + G00162 (R05930, EC 2.4.1.223). Catalysed by alpha-1,4-N-acetylglucosaminyltransferase EXTL2: extl2 (103479408); alpha-1,4-N-acetylglucosaminyltransferase EXTL3: extl3 (103457379).
Step 2: (Gal)2 (GlcA)1 (GlcNAc)1 (Xyl)1 (Ser)1 <=> (Gal)2 (GlcA)2 (GlcNAc)1 (Xyl)1 (Ser)1. UDP-D-glucuronate + G00162 <=> UDP + G00163 (R05935, EC 2.4.1.225). Catalysed by glucuronyl/N-acetylglucosaminyl transferase EXT1: 103457265, ext1b (103472886), ext1c (103473086), 103478346; glucuronyl/N-acetylglucosaminyl transferase EXT2: ext2 (103462432).
Step 3: (Gal)2 (GlcA)2 (GlcNAc)1 (Xyl)1 (Ser)1 <=> (Gal)2 (GlcA)2 (GlcNAc)2 (Xyl)1 (Ser)1. UDP-N-acetyl-D-glucosamine + G00163 <=> UDP + G00164 (R05936, EC 2.4.1.224). Catalysed by alpha-1,4-N-acetylglucosaminyltransferase EXTL3: extl3.

Creatine pathway (module M00047, complete in this genome):
Step 1: L-Arginine <=> Guanidinoacetate. L-Arginine + Glycine <=> L-Ornithine + Guanidinoacetate (R00565, EC 2.1.4.1). Catalysed by glycine amidinotransferase: gatm (103462051).
Step 2: Guanidinoacetate <=> Creatine. S-Adenosyl-L-methionine + Guanidinoacetate <=> S-Adenosyl-L-homocysteine + Creatine (R01883, EC 2.1.1.2). Catalysed by guanidinoacetate N-methyltransferase: gamt (103463348).
Step 3: Creatine <=> Phosphocreatine. ATP + Creatine <=> ADP + Phosphocreatine (R01881, EC 2.7.3.2). Catalysed by creatine kinase: 103457118, ckba (103458142), 103465691, ckmt2 (103470075), ckmt2a (103473497); creatine kinase M-type: ckmb (103475166), ckma (103476197).
Step 4: Phosphocreatine <=> Creatinine. Phosphocreatine <=> Creatinine + Orthophosphate (R07420). Non-enzymatic.

Proline biosynthesis, glutamate => proline (module M00015, complete in this genome):
Step 1: L-Glutamate <=> L-Glutamyl 5-phosphate. ATP + L-Glutamate <=> ADP + L-Glutamyl 5-phosphate (R00239, EC 2.7.2.11). Catalysed by delta-1-pyrroline-5-carboxylate synthetase: 103477291, aldh18a1 (103481426).
Step 2: L-Glutamyl 5-phosphate <=> L-Glutamate 5-semialdehyde. L-Glutamate 5-semialdehyde + Orthophosphate + NADP+ <=> L-Glutamyl 5-phosphate + NADPH + H+ (R03313, EC 1.2.1.41). Catalysed by delta-1-pyrroline-5-carboxylate synthetase: 103477291, aldh18a1.
Step 3: L-Glutamate 5-semialdehyde <=> (S)-1-Pyrroline-5-carboxylate. L-Glutamate 5-semialdehyde <=> (S)-1-Pyrroline-5-carboxylate + H2O (R03314). Non-enzymatic.
Step 4: (S)-1-Pyrroline-5-carboxylate <=> L-Proline. Reaction R01251 (pycr3, pycr1b, pycr1a), as in step 3 of module M00972.

Acylglycerol degradation (module M00098, complete in this genome):
Step 1: Triacylglycerol <=> 1,2-Diacyl-sn-glycerol. Triacylglycerol + H2O <=> 1,2-Diacyl-sn-glycerol + Fatty acid (R02250, EC 3.1.1.3). Catalysed by bile salt-stimulated lipase: 103460557, 103473964; patatin-like phospholipase domain-containing protein 3: pnpla3 (103459750); patatin-like phospholipase domain-containing protein 2: 103465704, 103465705, pnpla2 (103466503), pnpla1 (103467428); hepatic triacylglycerol lipase: lipca (103462516); endothelial lipase: lipg (103469988).
Step 2: 1,2-Diacyl-sn-glycerol <=> 1-Acylglycerol. 1,2-Diacyl-sn-glycerol + H2O <=> 1-Acylglycerol + Fatty acid (R02687, EC 3.1.1.3). Catalysed by bile salt-stimulated lipase: 103460557, 103473964; patatin-like phospholipase domain-containing protein 3: pnpla3; patatin-like phospholipase domain-containing protein 2: 103465704, 103465705, pnpla2, pnpla1; hepatic triacylglycerol lipase: lipca; endothelial lipase: lipg.
Step 3: 1-Acylglycerol <=> Glycerol. 1-Acylglycerol + H2O <=> Glycerol + Fatty acid (R01351, EC 3.1.1.23). Catalysed by acylglycerol lipase: mgll (103467120); abhydrolase domain-containing protein 16A: abhd16a (103477954).

Propanoyl-CoA metabolism, propanoyl-CoA => succinyl-CoA (module M00741, complete in this genome):
Step 1: Propanoyl-CoA <=> (S)-Methylmalonyl-CoA. ATP + Propanoyl-CoA + HCO3- <=> ADP + Orthophosphate + (S)-Methylmalonyl-CoA (R01859, EC 6.4.1.3). Catalysed by propionyl-CoA carboxylase alpha subunit: pcca (103476660); propionyl-CoA carboxylase beta subunit: pccb (103458424).
Step 2: (S)-Methylmalonyl-CoA <=> (R)-Methylmalonyl-CoA. (R)-Methylmalonyl-CoA <=> (S)-Methylmalonyl-CoA (R02765, EC 5.1.99.1). Catalysed by methylmalonyl-CoA/ethylmalonyl-CoA epimerase: mcee (103462390).
Step 3: (R)-Methylmalonyl-CoA <=> Succinyl-CoA (R00833, EC 5.4.99.2). Catalysed by methylmalonyl-CoA mutase: mmut (103461099).

UDP-Glc biosynthesis, Glc => UDP-Glc (module M00549, complete in this genome):
Step 1: alpha-D-Glucose <=> alpha-D-Glucose 6-phosphate. Reaction R01786 (103462842, 103462844, 103462845, hk2, 103470212, gck), as in step 1 of module M00001.
Step 2: alpha-D-Glucose 6-phosphate <=> D-Glucose 1-phosphate. D-Glucose 1-phosphate <=> alpha-D-Glucose 6-phosphate (R00959, EC 5.4.2.2). Catalysed by phosphoglucomutase: pgm1 (103463049), 103479017; phosphoglucomutase / phosphopentomutase: pgm2 (103466707).
Step 3: D-Glucose 1-phosphate <=> UDP-glucose. UTP + D-Glucose 1-phosphate <=> Diphosphate + UDP-glucose (R00289, EC 2.7.7.9). Catalysed by UTP--glucose-1-phosphate uridylyltransferase: 103469870, ugp2b (103476492).

Betaine biosynthesis, choline => betaine (module M00555, complete in this genome):
Step 1: Choline <=> Betaine aldehyde. Choline + Acceptor <=> Betaine aldehyde + Reduced acceptor (R01025, EC 1.1.99.1). Catalysed by choline dehydrogenase: chdh (103468014).
Step 2: Betaine aldehyde <=> Betaine. Betaine aldehyde + NAD+ + H2O <=> Betaine + NADH + 2 H+ (R02565, EC 1.2.1.8). Catalysed by aldehyde dehydrogenase family 7 member A1: aldh7a1. Alternatively: Betaine aldehyde + NADP+ + H2O <=> Betaine + NADPH + 2 H+ (R02566, EC 1.2.1.8). Catalysed by aldehyde dehydrogenase family 7 member A1: aldh7a1.

Glycosphingolipid biosynthesis, ganglio series, LacCer => GT3 (module M00069, complete in this genome):
Step 1: Lactosylceramide <=> GM3. CMP-N-acetylneuraminate + Lactosylceramide <=> CMP + GM3 (R05937, EC 2.4.3.9). Catalysed by lactosylceramide alpha-2,3-sialyltransferase (sialyltransferase 9): st3gal5 (103471010).
Step 2: GM3 <=> GD3. CMP-N-acetylneuraminate + GM3 <=> CMP + GD3 (R05940, EC 2.4.3.8). Catalysed by alpha-N-acetylneuraminate alpha-2,8-sialyltransferase (sialyltransferase 8A): st8sia1 (103459243).
Step 3: GD3 <=> GT3. CMP-N-acetylneuraminate + GD3 <=> CMP + GT3 (R05947, EC 2.4.3.8). Catalysed by alpha-N-acetyl-neuraminate alpha-2,8-sialyltransferase (sialyltransferase 8E): st8sia5 (103473448); alpha-N-acetylneuraminate alpha-2,8-sialyltransferase (sialyltransferase 8A): st8sia1.

Phosphatidylcholine (PC) biosynthesis, choline => PC (module M00090, complete in this genome):
Step 1: Choline <=> Choline phosphate. ATP + Choline <=> ADP + Choline phosphate (R01021, EC 2.7.1.32). Catalysed by choline/ethanolamine kinase: chkb (103466037), chka (103466273).
Step 2: Choline phosphate <=> CDP-choline. CTP + Choline phosphate <=> Diphosphate + CDP-choline (R01890, EC 2.7.7.15). Catalysed by choline-phosphate cytidylyltransferase: 103475428, pcyt1aa (103479322), pcyt1ba (103482446).
Step 3: CDP-choline <=> Phosphatidylcholine. CDP-choline + 1,2-Diacyl-sn-glycerol <=> CMP + Phosphatidylcholine (R01321, EC 2.7.8.2). Catalysed by diacylglycerol cholinephosphotransferase: chpt1 (103459173); choline/ethanolamine phosphotransferase: cept1b (103464802).

Phosphatidylcholine (PC) biosynthesis, PE => PC (module M00091, complete in this genome):
Step 1: Phosphatidylethanolamine <=> Phosphatidyl-N-methylethanolamine. S-Adenosyl-L-methionine + Phosphatidylethanolamine <=> S-Adenosyl-L-homocysteine + Phosphatidyl-N-methylethanolamine (R02056, EC 2.1.1.17). Catalysed by phosphatidylethanolamine/phosphatidyl-N-methylethanolamine N-methyltransferase: pemt (103482052).
Step 2: Phosphatidyl-N-methylethanolamine <=> Phosphatidyl-N-dimethylethanolamine. S-Adenosyl-L-methionine + Phosphatidyl-N-methylethanolamine <=> S-Adenosyl-L-homocysteine + Phosphatidyl-N-dimethylethanolamine (R03424, EC 2.1.1.71). Catalysed by phosphatidylethanolamine/phosphatidyl-N-methylethanolamine N-methyltransferase: pemt.
Step 3: Phosphatidyl-N-dimethylethanolamine <=> Phosphatidylcholine. S-Adenosyl-L-methionine + Phosphatidyl-N-dimethylethanolamine <=> S-Adenosyl-L-homocysteine + Phosphatidylcholine (R01320, EC 2.1.1.71). Catalysed by phosphatidylethanolamine/phosphatidyl-N-methylethanolamine N-methyltransferase: pemt.

Phosphatidylethanolamine (PE) biosynthesis, ethanolamine => PE (module M00092, complete in this genome):
Step 1: Ethanolamine <=> Ethanolamine phosphate. ATP + Ethanolamine <=> ADP + Ethanolamine phosphate (R01468, EC 2.7.1.82). Catalysed by ethanolamine kinase: etnk2 (103465427), 103465717, etnk1 (103474734); choline/ethanolamine kinase: chkb, chka.
Step 2: Ethanolamine phosphate <=> CDP-ethanolamine. CTP + Ethanolamine phosphate <=> Diphosphate + CDP-ethanolamine (R02038, EC 2.7.7.14). Catalysed by ethanolamine-phosphate cytidylyltransferase: pcyt2 (103465521), 103468856.
Step 3: CDP-ethanolamine <=> Phosphatidylethanolamine. CDP-ethanolamine + 1,2-Diacyl-sn-glycerol <=> CMP + Phosphatidylethanolamine (R02057, EC 2.7.8.1). Catalysed by ethanolaminephosphotransferase: selenoi (103457833); choline/ethanolamine phosphotransferase: cept1b.

Glycogen biosynthesis, glucose-1P => glycogen/starch (module M00854, complete in this genome):
Step 1: D-Glucose 1-phosphate <=> UDP-glucose. Reaction R00289 (103469870, ugp2b), as in step 3 of module M00549.
Step 2: UDP-glucose <=> Amylose. UDP-glucose + Amylose <=> UDP + Amylose (R00292, EC 2.4.1.11). Catalysed by glycogen synthase: gys2 (103459579), gys1 (103469092); glycogenin: gyg1b (103456549), gyg1a (103458431), gyg2 (103477311).
Step 3: From the substrate of step 1: D-Glucose 1-phosphate <=> ADP-glucose. Reaction R00948. No gene is listed for this step.
Step 4: ADP-glucose <=> Amylose. Reaction R02421. No gene is listed for this step.
Step 5: Amylose <=> Starch (R02110, EC 2.4.1.18). Catalysed by 1,4-alpha-glucan branching enzyme: gbe1b (103475000).

Lipoic acid biosynthesis, animals and bacteria, octanoyl-ACP => dihydrolipoyl-H => dihydrolipoyl-E2 (module M00883, complete in this genome):
Step 1: Octanoyl-[acp] <=> [Glycine cleavage system H]-N6-octanoyl-L-lysine. Octanoyl-[acp] + Glycine cleavage system H <=> [Glycine cleavage system H]-N6-octanoyl-L-lysine + Acyl-carrier protein (R12428, EC 2.3.1.181). Catalysed by lipoyl(octanoyl) transferase 2: lipt2 (103475280).
Step 2: [Glycine cleavage system H]-N6-octanoyl-L-lysine <=> Dihydrolipoylprotein. [Glycine cleavage system H]-N6-octanoyl-L-lysine + [Fe-S] cluster scaffold protein carrying a [4Fe-4S]2+ cluster + 2 S-Adenosyl-L-methionine + 2 Reduced [2Fe-2S] ferredoxin + 8 H+ <=> Dihydrolipoylprotein + [Fe-S] cluster scaffold protein + 2 Hydrogen sulfide + 4 Fe2+ + 2 L-Methionine + 2 5'-Deoxyadenosine + 2 Oxidized [2Fe-2S] ferredoxin (R12424, EC 2.8.1.8). Catalysed by lipoyl synthase: lias (103466828).
Step 3: Dihydrolipoylprotein <=> Enzyme N6-(dihydrolipoyl)lysine. Dihydrolipoylprotein + Lipoyl-carrier protein E2 <=> Glycine cleavage system H + Enzyme N6-(dihydrolipoyl)lysine (R12432, EC 2.3.1.204). Catalysed by lipoyltransferase 1: lipt1 (103457886).

Betaine metabolism, animals, betaine => glycine (module M00974, complete in this genome):
Step 1: Betaine <=> N,N-Dimethylglycine. Betaine + L-Homocysteine <=> N,N-Dimethylglycine + L-Methionine (R02821, EC 2.1.1.5). Catalysed by betaine-homocysteine S-methyltransferase: 103470080, 103470081, bhmt (103473309).
Step 2: N,N-Dimethylglycine <=> Sarcosine. N,N-Dimethylglycine + Tetrahydrofolate + Electron-transferring flavoprotein <=> Sarcosine + 5,10-Methylenetetrahydrofolate + Reduced electron-transferring flavoprotein (R01565, EC 1.5.8.4). Catalysed by dimethylglycine dehydrogenase: dmgdh (103473305).
Step 3: Sarcosine <=> Glycine. Sarcosine + Tetrahydrofolate + Electron-transferring flavoprotein <=> Glycine + 5,10-Methylenetetrahydrofolate + Reduced electron-transferring flavoprotein (R00611, EC 1.5.8.3). Catalysed by sarcosine dehydrogenase: sardh (103473627).

GDP-Man biosynthesis, Man => GDP-Man (module M01015, complete in this genome):
Step 1: D-Mannose <=> D-Mannose 6-phosphate. ATP + D-Mannose <=> ADP + D-Mannose 6-phosphate (R01326, EC 2.7.1.1). Catalysed by hexokinase: 103462842, 103462844, 103462845, hk2, 103470212.
Step 2: D-Mannose 6-phosphate <=> D-Mannose 1-phosphate (R01818, EC 5.4.2.8). Catalysed by phosphomannomutase: 103461396, pmm2 (103461398), pmm1 (103468536).
Step 3: D-Mannose 1-phosphate <=> GDP-mannose. GTP + D-Mannose 1-phosphate <=> Diphosphate + GDP-mannose (R00885, EC 2.7.7.13). Catalysed by mannose-1-phosphate guanylyltransferase: gmppaa (103460868), gmppb (103464327).

GABA biosynthesis, eukaryotes, putrescine => GABA (module M00135, complete in this genome):
Step 1: Putrescine <=> N-Acetylputrescine. Reaction R01156. No gene is listed for this step.
Step 2: N-Acetylputrescine <=> N4-Acetylaminobutanal. N-Acetylputrescine + H2O + Oxygen <=> N4-Acetylaminobutanal + Ammonia + Hydrogen peroxide (R04025, EC 1.4.3.4). Catalysed by monoamine oxidase: 103474005, maoa (103481637).
Step 3: N4-Acetylaminobutanal <=> 4-Acetamidobutanoate. N4-Acetylaminobutanal + NAD+ + H2O <=> 4-Acetamidobutanoate + NADH + H+ (R05050, EC 1.2.1.3). Catalysed by aldehyde dehydrogenase (NAD+): aldh16a1 (103468307), 103474340, aldh3a2b (103475651), aldh2 (103478788); aldehyde dehydrogenase family 9 member A1: aldh9a1a.1 (103463999), aldh9a1b (103479006); aldehyde dehydrogenase family 7 member A1: aldh7a1.
Step 4: 4-Acetamidobutanoate <=> 4-Aminobutanoate. Reaction R01987. No gene is listed for this step.

Lactosylceramide biosynthesis (module M00066, complete in this genome):
Step 1: N-Acylsphingosine <=> Glucosylceramide. UDP-glucose + N-Acylsphingosine <=> UDP + Glucosylceramide (R01497, EC 2.4.1.80). Catalysed by ceramide glucosyltransferase: ugcg (103460445).
Step 2: Glucosylceramide <=> Lactosylceramide. Glucosylceramide + UDP-alpha-D-galactose <=> Lactosylceramide + UDP (R03354, EC 2.4.1.274). Catalysed by beta-1,4-galactosyltransferase 5: b4galt5 (103467483).

Glutathione biosynthesis, glutamate => glutathione (module M00118, complete in this genome):
Step 1: L-Glutamate <=> gamma-L-Glutamyl-L-cysteine. ATP + L-Glutamate + L-Cysteine <=> ADP + Orthophosphate + gamma-L-Glutamyl-L-cysteine (R00894, EC 6.3.2.2). Catalysed by glutamate---cysteine ligase catalytic subunit: gclc (103476996); glutamate---cysteine ligase regulatory subunit: gclm (103463520).
Step 2: gamma-L-Glutamyl-L-cysteine <=> Glutathione. ATP + gamma-L-Glutamyl-L-cysteine + Glycine <=> ADP + Orthophosphate + Glutathione (R00497, EC 6.3.2.3). Catalysed by glutathione synthase: gss (103466891).

Cholecalciferol biosynthesis (module M00103, complete in this genome):
Step 1: 7-Dehydrocholesterol <=> Vitamin D3. 7-Dehydrocholesterol + hn <=> Vitamin D3 (R03311). Non-enzymatic.
Step 2: Vitamin D3 <=> Calcidiol. Calcidiol + [Oxidized NADPH---hemoprotein reductase] + H2O <=> Vitamin D3 + [Reduced NADPH---hemoprotein reductase] + Oxygen (R03611, EC 1.14.14.24). Catalysed by vitamin D 25-hydroxylase: cyp2r1 (103462441).
Step 3: Calcidiol <=> Calcitriol. Calcidiol + 2 Reduced adrenal ferredoxin + 2 H+ + Oxygen <=> Calcitriol + Oxidized adrenal ferredoxin + H2O (R03610, EC 1.14.15.18). Catalysed by calcidiol 1-monooxygenase (25-hydroxyvitamin D3 1alpha-hydroxylase): cyp27b1 (103465325).

Sphingosine degradation (module M00100, complete in this genome):
Step 1: Sphingosine <=> Sphingosine 1-phosphate. Sphingosine + ATP <=> Sphingosine 1-phosphate + ADP (R01926, EC 2.7.1.91). Catalysed by sphingosine kinase: 103469144, sphk1 (103469685), sphk2 (103478094).
Step 2: Sphingosine 1-phosphate <=> Ethanolamine phosphate. Sphingosine 1-phosphate <=> Ethanolamine phosphate + Hexadecenal (R06516, EC 4.1.2.27). Catalysed by sphinganine-1-phosphate aldolase: sgpl1 (103477120).

Glycosphingolipid biosynthesis, lacto-series, LacCer => Lc4Cer (module M00070, complete in this genome):
Step 1: Lactosylceramide <=> Lc3Cer. UDP-N-acetyl-D-glucosamine + Lactosylceramide <=> UDP + Lc3Cer (R05971, EC 2.4.1.206). Catalysed by beta-1,3-N-acetylglucosaminyltransferase 5: b3gnt5a (103464035), b3gnt5b (103479067).
Step 2: Lc3Cer <=> Lc4Cer. UDP-D-galactose + Lc3Cer <=> UDP + Lc4Cer (R06006, EC 2.4.1.86). Catalysed by beta-1,3-galactosyltransferase 1: b3galt1b (103461711), 103474330; beta-1,3-galactosyltransferase 2: 103462985, 103462986, 103462987, b3galt2 (103463363), b3galt8 (103469570), 103471021, 103475355, 103475609, 103475697, 103479042.

Glycogen degradation, glycogen => glucose-6P (module M00855, complete in this genome):
Step 1: Starch <=> D-Glucose 1-phosphate. Starch + Orthophosphate <=> Amylose + D-Glucose 1-phosphate (R02111, EC 2.4.1.1). Catalysed by glycogen phosphorylase: pygl (103458479), pygma (103475454), 103480109; glycogen debranching enzyme: agla (103479203).
Step 2: D-Glucose 1-phosphate <=> D-Glucose 6-phosphate (R08639, EC 5.4.2.2). Catalysed by phosphoglucomutase: pgm1, 103479017.

GDP-L-Fuc biosynthesis, GDP-Man => GDP-L-Fuc (module M01016, complete in this genome):
Step 1: GDP-mannose <=> GDP-4-dehydro-6-deoxy-D-mannose. GDP-mannose <=> GDP-4-dehydro-6-deoxy-D-mannose + H2O (R00888, EC 4.2.1.47). Catalysed by GDPmannose 4,6-dehydratase: gmds (103463499).
Step 2: GDP-4-dehydro-6-deoxy-D-mannose <=> GDP-L-fucose. GDP-L-fucose + NADP+ <=> GDP-4-dehydro-6-deoxy-D-mannose + NADPH + H+ (R05692, EC 1.1.1.271). Catalysed by GDP-L-fucose synthase: tsta3 (103463386).

GDP-L-Fuc biosynthesis, L-Fuc => GDP-L-Fuc (module M01001, complete in this genome):
Step 1: L-Fucose <=> L-Fucose 1-phosphate. ATP + L-Fucose <=> ADP + L-Fucose 1-phosphate (R03161, EC 2.7.1.52). Catalysed by fucokinase: fcsk (103466785).
Step 2: L-Fucose 1-phosphate <=> GDP-L-fucose. GTP + L-Fucose 1-phosphate <=> Diphosphate + GDP-L-fucose (R01951, EC 2.7.7.30). Catalysed by fucose-1-phosphate guanylyltransferase: fpgt (103463603).

Bile acid biosynthesis, cholesterol => cholate/chenodeoxycholate (module M00104, partly present):
Step 1: Cholesterol <=> 7alpha-Hydroxycholesterol. Cholesterol + Oxygen + [Reduced NADPH---hemoprotein reductase] <=> 7alpha-Hydroxycholesterol + [Oxidized NADPH---hemoprotein reductase] + H2O (R01463, EC 1.14.14.23). Catalysed by cholesterol 7alpha-monooxygenase: cyp7a1 (103479251).
Step 2: 7alpha-Hydroxycholesterol <=> 7alpha-Hydroxycholest-4-en-3-one. 7alpha-Hydroxycholesterol + NAD+ <=> 7alpha-Hydroxycholest-4-en-3-one + NADH + H+ (R04263, EC 1.1.1.181). Catalysed by cholest-5-ene-3beta,7alpha-diol 3beta-dehydrogenase: hsd3b7 (103468932).
Step 3: 7alpha-Hydroxycholest-4-en-3-one <=> 4-Cholesten-7alpha,12alpha-diol-3-one. 7alpha-Hydroxycholest-4-en-3-one + [Reduced NADPH---hemoprotein reductase] + Oxygen <=> 4-Cholesten-7alpha,12alpha-diol-3-one + [Oxidized NADPH---hemoprotein reductase] + H2O (R04826, EC 1.14.14.139). Catalysed by sterol 12-alpha-hydroxylase: 103479711.
Step 4: 4-Cholesten-7alpha,12alpha-diol-3-one <=> 7alpha,12alpha-Dihydroxy-5beta-cholestan-3-one. 7alpha,12alpha-Dihydroxy-5beta-cholestan-3-one + NADP+ <=> 4-Cholesten-7alpha,12alpha-diol-3-one + NADPH + H+ (R04823, EC 1.3.1.3). Catalysed by 3-oxo-5-beta-steroid 4-dehydrogenase: 103459507, 103465917.
Step 5: 7alpha,12alpha-Dihydroxy-5beta-cholestan-3-one <=> 3alpha,7alpha,12alpha-Trihydroxy-5beta-cholestane. Reaction R04824 or R04825. No gene is listed for this step.
Step 6: 3alpha,7alpha,12alpha-Trihydroxy-5beta-cholestane <=> 3alpha,7alpha,12alpha,26-Tetrahydroxy-5beta-cholestane. 3alpha,7alpha,12alpha-Trihydroxy-5beta-cholestane + Oxygen + 2 H+ + 2 Reduced adrenal ferredoxin <=> 3alpha,7alpha,12alpha,26-Tetrahydroxy-5beta-cholestane + H2O + 2 Oxidized adrenal ferredoxin (R04807, EC 1.14.15.15). Catalysed by cholestanetriol 26-monooxygenase: 103456753, 103461862, 103461863, cyp27a3 (103478550).
Step 7: 3alpha,7alpha,12alpha,26-Tetrahydroxy-5beta-cholestane <=> 3alpha,7alpha,12alpha-Trihydroxy-5beta-cholestan-26-al (R08759, EC 1.14.15.15). Catalysed by cholestanetriol 26-monooxygenase: 103456753, 103461862, 103461863, cyp27a3.
Step 8: 3alpha,7alpha,12alpha-Trihydroxy-5beta-cholestan-26-al <=> 3alpha,7alpha,12alpha-Trihydroxy-5beta-cholestanoate. 3alpha,7alpha,12alpha-Trihydroxy-5beta-cholestan-26-al + Oxygen + 2 H+ + 2 Reduced adrenal ferredoxin <=> 3alpha,7alpha,12alpha-Trihydroxy-5beta-cholestanoate + H2O + 2 Oxidized adrenal ferredoxin (R08761, EC 1.14.15.15). Catalysed by cholestanetriol 26-monooxygenase: 103456753, 103461862, 103461863, cyp27a3.
Step 9: 3alpha,7alpha,12alpha-Trihydroxy-5beta-cholestanoate <=> (25R)-3alpha,7alpha,12alpha-Trihydroxy-5beta-cholestan-26-oyl-CoA. Reaction R08733. No gene is listed for this step.
Step 10: (25R)-3alpha,7alpha,12alpha-Trihydroxy-5beta-cholestan-26-oyl-CoA <=> (25S)-3alpha,7alpha,12alpha-Trihydroxy-5beta-cholestan-26-oyl-CoA (R08734, EC 5.1.99.4). Catalysed by alpha-methylacyl-CoA racemase: amacr (103473482).
Step 11: (25S)-3alpha,7alpha,12alpha-Trihydroxy-5beta-cholestan-26-oyl-CoA <=> (24E)-3alpha,7alpha,12alpha-Trihydroxy-5beta-cholest-24-enoyl-CoA. Reaction R08735. No gene is listed for this step.
Step 12: (24E)-3alpha,7alpha,12alpha-Trihydroxy-5beta-cholest-24-enoyl-CoA <=> (24R,25R)-3alpha,7alpha,12alpha,24-Tetrahydroxy-5beta-cholestanoyl-CoA. (24R,25R)-3alpha,7alpha,12alpha,24-Tetrahydroxy-5beta-cholestanoyl-CoA <=> (24E)-3alpha,7alpha,12alpha-Trihydroxy-5beta-cholest-24-enoyl-CoA + H2O (R04813, EC 4.2.1.107). Catalysed by (3R)-3-hydroxyacyl-CoA dehydrogenase / 3a,7a,12a-trihydroxy-5b-cholest-24-enoyl-CoA hydratase / enoyl-CoA hydratase 2: hsd17b4.
Step 13: (24R,25R)-3alpha,7alpha,12alpha,24-Tetrahydroxy-5beta-cholestanoyl-CoA <=> 3alpha,7alpha,12alpha-Trihydroxy-5beta-24-oxocholestanoyl-CoA. (24R,25R)-3alpha,7alpha,12alpha,24-Tetrahydroxy-5beta-cholestanoyl-CoA + NAD+ <=> 3alpha,7alpha,12alpha-Trihydroxy-5beta-24-oxocholestanoyl-CoA + NADH + H+ (R04812, EC 1.1.1.-). Catalysed by (3R)-3-hydroxyacyl-CoA dehydrogenase / 3a,7a,12a-trihydroxy-5b-cholest-24-enoyl-CoA hydratase / enoyl-CoA hydratase 2: hsd17b4.
Step 14: 3alpha,7alpha,12alpha-Trihydroxy-5beta-24-oxocholestanoyl-CoA <=> Choloyl-CoA. Propanoyl-CoA + Choloyl-CoA <=> CoA + 3alpha,7alpha,12alpha-Trihydroxy-5beta-24-oxocholestanoyl-CoA (R03719, EC 2.3.1.176). Catalysed by sterol carrier protein 2: scp2a.
Step 15: Choloyl-CoA <=> Cholic acid. Choloyl-CoA + H2O <=> Cholic acid + CoA (R07296, EC 3.1.2.27). Catalysed by bile acid-CoA:amino acid N-acyltransferase: 103465285; acyl-CoA thioesterase 8: acot8 (103465408).
Step 16: From the product of step 2: 7alpha-Hydroxycholest-4-en-3-one <=> 7alpha-Hydroxy-5beta-cholestan-3-one. 7alpha-Hydroxy-5beta-cholestan-3-one + NADP+ <=> 7alpha-Hydroxycholest-4-en-3-one + NADPH + H+ (R04817, EC 1.3.1.3). Catalysed by 3-oxo-5-beta-steroid 4-dehydrogenase: 103459507, 103465917.
Step 17: 7alpha-Hydroxy-5beta-cholestan-3-one <=> 3alpha,7alpha-Dihydroxy-5beta-cholestane. Reaction R04818 or R04819. No gene is listed for this step.
Step 18: 3alpha,7alpha-Dihydroxy-5beta-cholestane <=> 3alpha,7alpha,26-Trihydroxy-5beta-cholestane. 3alpha,7alpha-Dihydroxy-5beta-cholestane + Oxygen + 2 H+ + 2 Reduced adrenal ferredoxin <=> 3alpha,7alpha,26-Trihydroxy-5beta-cholestane + H2O + 2 Oxidized adrenal ferredoxin (R04806, EC 1.14.15.15). Catalysed by cholestanetriol 26-monooxygenase: 103456753, 103461862, 103461863, cyp27a3.
Step 19: 3alpha,7alpha,26-Trihydroxy-5beta-cholestane <=> 3alpha,7alpha-Dihydroxy-5beta-cholestan-26-al (R08758, EC 1.14.15.15). Catalysed by cholestanetriol 26-monooxygenase: 103456753, 103461862, 103461863, cyp27a3.
Step 20: 3alpha,7alpha-Dihydroxy-5beta-cholestan-26-al <=> 3alpha,7alpha-Dihydroxy-5beta-cholestanate. 3alpha,7alpha-Dihydroxy-5beta-cholestan-26-al + Oxygen + 2 H+ + 2 Reduced adrenal ferredoxin <=> 3alpha,7alpha-Dihydroxy-5beta-cholestanate + H2O + 2 Oxidized adrenal ferredoxin (R08760, EC 1.14.15.15). Catalysed by cholestanetriol 26-monooxygenase: 103456753, 103461862, 103461863, cyp27a3.
Step 21: 3alpha,7alpha-Dihydroxy-5beta-cholestanate <=> (25R)-3alpha,7alpha-Dihydroxy-5beta-cholestanoyl-CoA. Reaction R08738. No gene is listed for this step.
Step 22: (25R)-3alpha,7alpha-Dihydroxy-5beta-cholestanoyl-CoA <=> (25S)-3alpha,7alpha-Dihydroxy-5beta-cholestanoyl-CoA (R08739, EC 5.1.99.4). Catalysed by alpha-methylacyl-CoA racemase: amacr.
Step 23: (25S)-3alpha,7alpha-Dihydroxy-5beta-cholestanoyl-CoA <=> (24E)-3alpha,7alpha-Dihydroxy-5beta-cholest-24-enoyl-CoA. Reaction R08740. No gene is listed for this step.
